Cardiolipin Biosynthesis CL(8:0/10:0/11:0/19:0) (SMP0667006)

Organism: Rattus norvegicus
Category: Metabolite Pathway / Metabolic
Propagated by homology from SMP0226157

Description
Cardiolipin (CL) is an important component of the inner mitochondrial membrane where it constitutes about 20% of the total lipid composition. It is essential for the optimal function of numerous enzymes that are involved in mitochondrial energy metabolism (Wikipedia). Cardiolipin biosynthesis occurs mainly in the mitochondria, but there also exists an alternative synthesis route for CDP-diacylglycerol that takes place in the endoplasmic reticulum. This second route may supplement this pathway. All membrane-localized enzymes are coloured dark green in the image. First, dihydroxyacetone phosphate (or glycerone phosphate) from glycolysis is used by the cytosolic enzyme glycerol-3-phosphate dehydrogenase [NAD(+)] to synthesize sn-glycerol 3-phosphate. Second, the mitochondrial outer membrane enzyme glycerol-3-phosphate acyltransferase esterifies an acyl-group to the sn-1 position of sn-glycerol 3-phosphate to form 1-acyl-sn-glycerol 3-phosphate (lysophosphatidic acid or LPA). Third, the enzyme 1-acyl-sn-glycerol-3-phosphate acyltransferase converts LPA into phosphatidic acid (PA or 1,2-diacyl-sn-glycerol 3-phosphate) by esterifying an acyl-group to the sn-2 position of the glycerol backbone. PA is then transferred to the inner mitochondrial membrane to continue cardiolipin synthesis. Fourth, magnesium-dependent phosphatidate cytidylyltransferase catalyzes the conversion of PA into CDP-diacylglycerol. Fifth, CDP-diacylglycerol--glycerol-3-phosphate 3-phosphatidyltransferase synthesizes phosphatidylglycerophosphate (PGP). Sixth, phosphatidylglycerophosphatase and protein-tyrosine phosphatase dephosphorylates PGP to form phosphatidylglycerol (PG). Last, cardiolipin synthase catalyzes the synthesis of cardiolipin by transferring a phosphatidyl group from a second CDP-diacylglycerol to PG. It requires a divalent metal cation cofactor.

References
PMID 15057822, PMID 22673903, PMID 15489334, PMID 15632090